# Biosynthesis of secondary metabolites - Xanthomonas albilineans (part 2 of 3)
KEGG pathway xal01110
Organism: Xanthomonas albilineans (Prokaryotes > Bacteria > other Gammaproteobacteria > Xanthomonas)
Derived from the reference map by orthology, which does not show that the pathway is active here.

## Ubiquinone biosynthesis, prokaryotes, chorismate (+ polyprenyl-PP) => ubiquinol (module M00117, partly present)
9. 3-Demethylubiquinol <=> Ubiquinol. S-Adenosyl-L-methionine + 3-Demethylubiquinol <=> S-Adenosyl-L-homocysteine + Ubiquinol (R12657, EC 2.1.1.64). Catalysed by 2-polyprenyl-6-hydroxyphenyl methylase / 3-demethylubiquinone-9 3-methyltransferase: ubiG.

## Trehalose biosynthesis, D-glucose-1P => trehalose (module M00565, partly present)
1. D-Glucose 1-phosphate <=> ADP-glucose. Reaction R00948. No gene is listed for this step.
2. ADP-glucose <=> Amylose. ADP-glucose + Amylose <=> ADP + Amylose (R02421, EC 2.4.1.21). Catalysed by starch synthase: glgA (XALC_2591).
3. Amylose <=> Starch (R02110, EC 2.4.1.18). Catalysed by 1,4-alpha-glucan branching enzyme: glgB (XALC_2649).
4. Starch <=> Maltodextrin. Starch + n H2O <=> (n+1) Maltodextrin (R11261, EC 3.2.1.68). Catalysed by isoamylase: glgX (XALC_2596).
5. Maltodextrin <=> 1-alpha-D-[(1->4)-alpha-D-Glucosyl](n-1)-alpha-D-glucopyranoside (R01824, EC 5.4.99.15). Catalysed by (1->4)-alpha-D-glucan 1-alpha-D-glucosylmutase: glgY (XALC_2594).
6. 1-alpha-D-[(1->4)-alpha-D-Glucosyl](n-1)-alpha-D-glucopyranoside <=> alpha,alpha-Trehalose. 1-alpha-D-[(1->4)-alpha-D-Glucosyl](n-1)-alpha-D-glucopyranoside + H2O <=> alpha,alpha-Trehalose + Maltodextrin (R11256, EC 3.2.1.141). Catalysed by maltooligosyltrehalose trehalohydrolase: glgB (XALC_2592).

## Glyoxylate cycle (module M00012, partly present)
1. Acetyl-CoA + Oxaloacetate <=> Citrate. Citrate + CoA <=> Acetyl-CoA + H2O + Oxaloacetate (R00351, EC 2.3.3.1, 2.3.3.5). Catalysed by citrate synthase: GltA (XALC_2356); 2-methylcitrate synthase: prpC (XALC_0640).
2. Citrate <=> cis-Aconitate. Citrate <=> cis-Aconitate + H2O (R01325, EC 4.2.1.3). Catalysed by aconitate hydratase: acnA (XALC_1349); aconitate hydratase 2 / 2-methylisocitrate dehydratase: acnB (XALC_1352).
3. cis-Aconitate <=> Isocitrate. Isocitrate <=> cis-Aconitate + H2O (R01900, EC 4.2.1.3). Catalysed by aconitate hydratase: acnA; aconitate hydratase 2 / 2-methylisocitrate dehydratase: acnB.
4. Isocitrate <=> Glyoxylate. Reaction R00479. No gene is listed for this step.
5. Acetyl-CoA + Glyoxylate => (S)-Malate. Reaction R00472 or R00473 then R10612. No gene is listed for this step.
6. (S)-Malate <=> Oxaloacetate. (S)-Malate + NAD+ <=> Oxaloacetate + NADH + H+ (R00342, EC 1.1.1.37). Catalysed by malate dehydrogenase: mdh (XALC_0546).

## Ornithine-ammonia cycle (module M00978, partly present)
1. Ammonia <=> L-Glutamine. ATP + L-Glutamate + Ammonia <=> ADP + Orthophosphate + L-Glutamine (R00253, EC 6.3.1.2). Catalysed by glutamine synthetase: XALC_2094, XALC_2096, XALC_2372, glnA (XALC_3093).
2. L-Glutamine <=> Carbamoyl phosphate. 2 ATP + L-Glutamine + HCO3- + H2O <=> 2 ADP + Orthophosphate + L-Glutamate + Carbamoyl phosphate (R00575, EC 6.3.5.5). Catalysed by carbamoyl-phosphate synthase large subunit: carB (XALC_1339); carbamoyl-phosphate synthase small subunit: carA (XALC_1338).
3. Carbamoyl phosphate <=> L-Citrulline. Reaction R01398. No gene is listed for this step.
4. L-Citrulline <=> N-(L-Arginino)succinate. ATP + L-Citrulline + L-Aspartate <=> AMP + Diphosphate + N-(L-Arginino)succinate (R01954, EC 6.3.4.5). Catalysed by argininosuccinate synthase: argG (XALC_1895).
5. N-(L-Arginino)succinate <=> L-Arginine. N-(L-Arginino)succinate <=> Fumarate + L-Arginine (R01086, EC 4.3.2.1). Catalysed by argininosuccinate lyase: argH (XALC_1889).
6. L-Arginine <=> CO2 + Ammonia. Reaction R13308. No gene is listed for this step.

## C10-C20 isoprenoid biosynthesis, bacteria (module M00364, partly present)
1. Dimethylallyl diphosphate + Isopentenyl diphosphate <=> Geranyl diphosphate. Dimethylallyl diphosphate + Isopentenyl diphosphate <=> Diphosphate + Geranyl diphosphate (R01658, EC 2.5.1.1). Catalysed by farnesyl diphosphate synthase: IspA (XALC_2454).
2. Geranyl diphosphate + Isopentenyl diphosphate <=> trans,trans-Farnesyl diphosphate. Geranyl diphosphate + Isopentenyl diphosphate <=> Diphosphate + trans,trans-Farnesyl diphosphate (R02003, EC 2.5.1.10). Catalysed by farnesyl diphosphate synthase: IspA.
3. trans,trans-Farnesyl diphosphate + Isopentenyl diphosphate <=> Geranylgeranyl diphosphate. Reaction R02061. No gene is listed for this step.

## Further reactions
3-Oxo-OPC8-CoA <=> OPC6-CoA. OPC6-CoA + Acetyl-CoA <=> CoA + 3-Oxo-OPC8-CoA (R07891, EC 2.3.1.16). Catalysed by acetyl-CoA acyltransferase: fadA (XALC_1595).
3-Oxo-OPC6-CoA <=> OPC4-CoA. OPC4-CoA + Acetyl-CoA <=> CoA + 3-Oxo-OPC6-CoA (R07895, EC 2.3.1.16). Catalysed by acetyl-CoA acyltransferase: fadA.
3-Oxo-OPC4-CoA <=> (+)-7-Isojasmonic acid CoA. (+)-7-Isojasmonic acid CoA + Acetyl-CoA <=> CoA + 3-Oxo-OPC4-CoA (R07899, EC 2.3.1.16). Catalysed by acetyl-CoA acyltransferase: fadA.
Acetyl-CoA <=> Acetoacetyl-CoA. 2 Acetyl-CoA <=> CoA + Acetoacetyl-CoA (R00238, EC 2.3.1.16, 2.3.1.9). Catalysed by acetyl-CoA C-acetyltransferase: atoB (XALC_2525), XALC_3086; acetyl-CoA acyltransferase: fadA.
1,4-Dihydroxy-2-naphthoyl-CoA <=> 1,4-Dihydroxy-2-naphthoate. 1,4-Dihydroxy-2-naphthoyl-CoA + H2O <=> 1,4-Dihydroxy-2-naphthoate + CoA (R07262, EC 3.1.2.28). Catalysed by 1,4-dihydroxy-2-naphthoyl-CoA hydrolase: albIII (XALC_1531), XALC_3099.
2-Phosphoglycolate <=> Glycolate. 2-Phosphoglycolate + H2O <=> Glycolate + Orthophosphate (R01334, EC 3.1.3.18). Catalysed by phosphoglycolate phosphatase: XALC_2304, XALC_2727.
Hydrogen peroxide <=> Oxygen. 2 Hydrogen peroxide <=> Oxygen + 2 H2O (R00009, EC 1.11.1.6). Catalysed by catalase: XALC_0265, catB (XALC_2991).
Glycine <=> L-Serine. 5,10-Methylenetetrahydrofolate + Glycine + H2O <=> Tetrahydrofolate + L-Serine (R00945, EC 2.1.2.1). Catalysed by glycine hydroxymethyltransferase: glyA (XALC_2843).
Hydroxypyruvate <=> D-Glycerate. D-Glycerate + NAD+ <=> Hydroxypyruvate + NADH + H+ (R01388, EC 1.1.1.81). Catalysed by glyoxylate/hydroxypyruvate/2-ketogluconate reductase: XALC_0980.
Hydroxypyruvate <=> D-Glycerate. D-Glycerate + NADP+ <=> Hydroxypyruvate + NADPH + H+ (R01392, EC 1.1.1.79, 1.1.1.81). Catalysed by glyoxylate/hydroxypyruvate/2-ketogluconate reductase: XALC_0980.
Glycine <=> Ammonia. Glycine + Tetrahydrofolate + NAD+ <=> 5,10-Methylenetetrahydrofolate + Ammonia + CO2 + NADH + H+ (R01221, EC 1.4.1.27). Catalysed by glycine cleavage system P protein (glycine dehydrogenase): gcvP (XALC_0878); dihydrolipoyl dehydrogenase: lpd (XALC_1670), lpdA (XALC_2914); glycine cleavage system T protein (aminomethyltransferase): gcvT (XALC_2205); glycine cleavage system H protein: gcvH (XALC_2204).
Demethylmenaquinol <=> Menaquinol. Demethylmenaquinol + S-Adenosyl-L-methionine <=> Menaquinol + S-Adenosyl-L-homocysteine (R09736, EC 2.1.1.163). Catalysed by demethylmenaquinone methyltransferase / 2-methoxy-6-polyprenyl-1,4-benzoquinol methylase: ubiE.
3,4-Dihydroxy-L-phenylalanine <=> 4,5-seco-Dopa. 3,4-Dihydroxy-L-phenylalanine + Oxygen <=> 4,5-seco-Dopa (R08836, EC 1.13.11.-). Catalysed by 4,5-DOPA dioxygenase extradiol: XALC_2954.
D-Fructose 6-phosphate <=> D-Mannose 6-phosphate. D-Mannose 6-phosphate <=> D-Fructose 6-phosphate (R00772, EC 5.3.1.8). Catalysed by mannose-1-phosphate guanylyltransferase / mannose-6-phosphate isomerase: xanB (XALC_2693).
D-Mannose 6-phosphate <=> D-Mannose 1-phosphate (R01818, EC 5.4.2.8). Catalysed by phosphomannomutase / phosphoglucomutase: XALC_0375, xanA (XALC_2692).
D-Mannose 1-phosphate <=> GDP-mannose. GTP + D-Mannose 1-phosphate <=> Diphosphate + GDP-mannose (R00885, EC 2.7.7.13). Catalysed by mannose-1-phosphate guanylyltransferase / mannose-6-phosphate isomerase: xanB.
L-Galactose <=> L-Galactono-1,4-lactone. L-Galactose + NAD+ <=> L-Galactono-1,4-lactone + NADH + H+ (R07675, EC 1.1.1.122). Catalysed by D-threo-aldose 1-dehydrogenase: XALC_0444.
Uroporphyrinogen III <=> Precorrin 2. 2 S-Adenosyl-L-methionine + Uroporphyrinogen III <=> 2 S-Adenosyl-L-homocysteine + Precorrin 2 (R03194, EC 2.1.1.107). Catalysed by uroporphyrin-III C-methyltransferase: XALC_3084.
Anthraniloyl-CoA <=> 2-Methylquinolin-4-ol. Anthraniloyl-CoA + 2 Malonyl-CoA <=> 2-Methylquinolin-4-ol + 3 CO2 + 3 CoA (R12049, EC 2.3.1.-). Catalysed by acyl carrier protein: XALC_0128, acpP (XALC_0627), XALC_1782.
Indoleglycerol phosphate <=> Indole. Indoleglycerol phosphate <=> Indole + D-Glyceraldehyde 3-phosphate (R02340, EC 4.2.1.20). Catalysed by tryptophan synthase alpha chain: trpA; tryptophan synthase beta chain: trpB.
L-Methionine <=> S-Adenosyl-L-methionine. Orthophosphate + Diphosphate + S-Adenosyl-L-methionine <=> ATP + L-Methionine + H2O (R00177, EC 2.5.1.6). Catalysed by S-adenosylmethionine synthetase: metK (XALC_2787).
L-4-Hydroxyphenylglycine + L-Arginine + L-Serine <=> Nocardicin G. 5 ATP + 3 L-4-Hydroxyphenylglycine + L-Arginine + L-Serine + H2O <=> 5 AMP + 5 Diphosphate + Nocardicin G + L-4-Hydroxyphenylglycyl-L-arginine (R10880). Catalysed by MbtH protein: XALC_1065.
L-Tryptophan <=> 7-Chloro-L-tryptophan. L-Tryptophan + FADH2 + Cl- + Oxygen + H+ <=> 7-Chloro-L-tryptophan + FAD + 2 H2O (R09570, EC 1.14.19.9). Catalysed by tryptophan 7-halogenase: XALC_0046, XALC_3150.
Prephenate <=> L-Arogenate. Oxaloacetate + L-Arogenate <=> L-Aspartate + Prephenate (R01731, EC 2.6.1.57). Catalysed by aromatic-amino-acid transaminase: tyrB.
L-Arogenate <=> L-Phenylalanine. L-Arogenate <=> L-Phenylalanine + H2O + CO2 (R00691, EC 4.2.1.51, 4.2.1.91). Catalysed by cyclohexadienyl dehydratase: pheC; chorismate mutase / prephenate dehydratase: pheA.
O-Acetyl-L-serine + Hydrogen sulfide <=> L-Cysteine. O-Acetyl-L-serine + Hydrogen sulfide <=> L-Cysteine + Acetate (R00897, EC 2.5.1.47). Catalysed by cysteine synthase: cysK (XALC_2522), cysK (XALC_2730).
L-Glutamate + L-Cysteine => gamma-L-Glutamyl-L-cysteine. ATP + L-Glutamate + L-Cysteine <=> ADP + Orthophosphate + gamma-L-Glutamyl-L-cysteine (R00894, EC 6.3.2.2). Catalysed by glutamate---cysteine ligase: XALC_0856.
L-Histidine => Hercynine. L-Histidine + 3 S-Adenosyl-L-methionine + H+ <=> Hercynine + 3 S-Adenosyl-L-homocysteine (R01169, EC 2.1.1.44). Catalysed by L-histidine Nalpha-methyltransferase: XALC_0689.
trans,trans-Farnesyl diphosphate <=> di-trans,poly-cis-Undecaprenyl diphosphate. trans,trans-Farnesyl diphosphate + 8 Isopentenyl diphosphate <=> di-trans,poly-cis-Undecaprenyl diphosphate + 8 Diphosphate (R06447, EC 2.5.1.31). Catalysed by undecaprenyl diphosphate synthase: uppS (XALC_2030).
trans,trans-Farnesyl diphosphate <=> all-trans-Octaprenyl diphosphate. trans,trans-Farnesyl diphosphate + 5 Isopentenyl diphosphate <=> all-trans-Octaprenyl diphosphate + 5 Diphosphate (R09248, EC 2.5.1.90). Catalysed by octaprenyl-diphosphate synthase: XALC_1041.
Acyl-carrier protein + Malonyl-CoA <=> Malonyl-[acyl-carrier protein]. Malonyl-CoA + Acyl-carrier protein <=> CoA + Malonyl-[acyl-carrier protein] (R01626, EC 2.3.1.39). Catalysed by [acyl-carrier-protein] S-malonyltransferase: fabD (XALC_0625).
Malonyl-CoA <=> 3,5-Dihydroxyphenylacetyl-CoA. 4 Malonyl-CoA <=> 3,5-Dihydroxyphenylacetyl-CoA + 3 CoA + 4 CO2 + H2O (R06625, EC 2.3.1.246). Catalysed by 3,5-dihydroxyphenylacetyl-CoA synthase: XALC_1059; isomerase DpgB: XALC_1060; dehydration protein DpgD: XALC_1063.
3,5-Dihydroxyphenylacetyl-CoA <=> 3,5-Dihydroxyphenylglyoxylate. 3,5-Dihydroxyphenylacetyl-CoA + Oxygen <=> 3,5-Dihydroxyphenylglyoxylate + CoA (R06624, EC 1.13.11.80). Catalysed by (3,5-dihydroxyphenyl)acetyl-CoA 1,2-dioxygenase: XALC_1061.
Acetyl-CoA <=> Malonyl-CoA. ATP + Acetyl-CoA + HCO3- <=> ADP + Orthophosphate + Malonyl-CoA (R00742, EC 6.4.1.2). Catalysed by acetyl-CoA carboxylase, biotin carboxylase subunit: accC (XALC_0312); acetyl-CoA carboxylase carboxyl transferase subunit alpha: accA (XALC_2041); acetyl-CoA carboxylase carboxyl transferase subunit beta: accD (XALC_0988); acetyl-CoA carboxylase biotin carboxyl carrier protein: accB (XALC_0313).
Acetate <=> Acetyl-CoA. ATP + Acetate + CoA <=> AMP + Diphosphate + Acetyl-CoA (R00235, EC 6.2.1.1). Catalysed by acetyl-CoA synthetase: acsA (XALC_0092).
Propanoyl-CoA + Acetyl-CoA <=> 2-Methylacetoacetyl-CoA. Propanoyl-CoA + Acetyl-CoA <=> CoA + 2-Methylacetoacetyl-CoA (R00927, EC 2.3.1.16). Catalysed by acetyl-CoA acyltransferase: fadA.
cis-beta-D-Glucosyl-2-hydroxycinnamate <=> cis-2-Hydroxycinnamate. cis-beta-D-Glucosyl-2-hydroxycinnamate + H2O <=> cis-2-Hydroxycinnamate + D-Glucose (R04998, EC 3.2.1.21). Catalysed by beta-glucosidase: XALC_0058, bglX (XALC_0419), XALC_1117, XALC_1209, XALC_2221.
Malonyl-CoA <=> Dodecanoyl-[acyl-carrier protein]. Malonyl-CoA + Acetyl-CoA <=> Dodecanoyl-[acyl-carrier protein] (R11671). Catalysed by 3-oxoacyl-[acyl-carrier protein] reductase: XALC_0137, XALC_0351, fabG (XALC_0626); [acyl-carrier-protein] S-malonyltransferase: fabD.
Pyruvate <=> Phosphoenolpyruvate. ATP + Pyruvate + H2O <=> AMP + Phosphoenolpyruvate + Orthophosphate (R00199, EC 2.7.9.2). Catalysed by pyruvate, water dikinase: ppsA (XALC_1645).
Pyruvate <=> Phosphoenolpyruvate. ATP + Pyruvate <=> ADP + Phosphoenolpyruvate (R00200, EC 2.7.1.40). Catalysed by pyruvate kinase: XALC_2303.
Pyruvate <=> Acetyl-CoA. Pyruvate + CoA + NAD+ <=> Acetyl-CoA + CO2 + NADH + H+ (R00209, EC 1.2.1.104). Catalysed by pyruvate dehydrogenase E1 component: aceE (XALC_0337); dihydrolipoyl dehydrogenase: lpd, lpdA; pyruvate dehydrogenase E2 component (dihydrolipoyllysine-residue acetyltransferase): aceF (XALC_2915).
Feruloyl-CoA <=> 4-Hydroxy-3-methoxyphenyl-beta-hydroxypropanoyl-CoA. Feruloyl-CoA + H2O <=> 4-Hydroxy-3-methoxyphenyl-beta-hydroxypropanoyl-CoA (R05772, EC 4.1.2.61). Catalysed by feruloyl-CoA hydratase/lyase: XALC_3045.
4-Hydroxy-3-methoxyphenyl-beta-hydroxypropanoyl-CoA <=> 4-Hydroxy-3-methoxy-benzaldehyde. 4-Hydroxy-3-methoxyphenyl-beta-hydroxypropanoyl-CoA <=> 4-Hydroxy-3-methoxy-benzaldehyde + Acetyl-CoA (R05773, EC 4.1.2.61). Catalysed by feruloyl-CoA hydratase/lyase: XALC_3045.
Sinapyl alcohol <=> Syringyl lignin (R03919, EC 1.11.1.21). Catalysed by catalase-peroxidase: katG (XALC_0959).
4-Hydroxyphenylglyoxylate <=> L-4-Hydroxyphenylglycine. 4-Hydroxyphenylglyoxylate + L-Tyrosine <=> L-4-Hydroxyphenylglycine + 3-(4-Hydroxyphenyl)pyruvate (R06626, EC 2.6.1.103). Catalysed by (S)-3,5-dihydroxyphenylglycine transaminase: XALC_1062.
L-Tyrosine <=> 3-(4-Hydroxyphenyl)pyruvate. L-Tyrosine + 2-Oxoglutarate <=> 3-(4-Hydroxyphenyl)pyruvate + L-Glutamate (R00734, EC 2.6.1.57, 2.6.1.9). Catalysed by histidinol-phosphate aminotransferase: hisC, XALC_1730; aromatic-amino-acid transaminase: tyrB.
Coniferyl alcohol <=> Guaiacyl lignin (R02596, EC 1.11.1.21). Catalysed by catalase-peroxidase: katG.
4-Coumaryl alcohol <=> p-Hydroxyphenyl lignin (R04007, EC 1.11.1.21). Catalysed by catalase-peroxidase: katG.
Dimethylallyl diphosphate <=> tRNA containing 6-isopentenyladenosine. Dimethylallyl diphosphate + tRNA adenine <=> Diphosphate + tRNA containing 6-isopentenyladenosine (R01122, EC 2.5.1.75). Catalysed by tRNA dimethylallyltransferase: miaA (XALC_1166).
Dimethylallyl diphosphate <=> 1-Hydroxy-2-methyl-2-butenyl 4-diphosphate. Dimethylallyl diphosphate + 2 Oxidized ferredoxin + H2O <=> 1-Hydroxy-2-methyl-2-butenyl 4-diphosphate + 2 Reduced ferredoxin + 2 H+ (R08210, EC 1.17.7.4). Catalysed by 4-hydroxy-3-methylbut-2-en-1-yl diphosphate reductase: ispH.
Menaquinone <=> Menaquinol. Menaquinone + H+ + NADH <=> Menaquinol + NAD+ (R02964, EC 1.6.5.2). Catalysed by NAD(P)H dehydrogenase (quinone): wrbA (XALC_0479), XALC_2956; NAD(P)H dehydrogenase (quinone): XALC_3168.
2,3-Dihydroxybenzoate <=> Enterochelin. 6 ATP + 3 2,3-Dihydroxybenzoate + 3 L-Serine <=> Enterochelin + 6 AMP + 6 Diphosphate (R07644, EC 6.3.2.14). Catalysed by enterobactin synthetase component D / holo-[acyl-carrier protein] synthase: albXXI (XALC_1736); L-serine---[L-seryl-carrier protein] ligase: XALC_0364, XALC_1145.
Phylloquinol <=> Phylloquinone. Phylloquinone + NADH + H+ <=> Phylloquinol + NAD+ (R03816, EC 1.6.5.2). Catalysed by NAD(P)H dehydrogenase (quinone): wrbA, XALC_2956; NAD(P)H dehydrogenase (quinone): XALC_3168.
L-Valine <=> 3-Methyl-2-oxobutanoic acid. L-Valine + Pyruvate <=> 3-Methyl-2-oxobutanoic acid + L-Alanine (R01215, EC 2.6.1.66). Catalysed by alanine-synthesizing transaminase: XALC_0871.
L-Valine <=> 3-Methyl-2-oxobutanoic acid. L-Valine + H2O + NAD+ <=> 3-Methyl-2-oxobutanoic acid + Ammonia + NADH + H+ (R01434, EC 1.4.1.9). Catalysed by leucine dehydrogenase: XALC_2523.
L-Isoleucine <=> (S)-3-Methyl-2-oxopentanoic acid. L-Isoleucine + NAD+ + H2O <=> (S)-3-Methyl-2-oxopentanoic acid + Ammonia + NADH + H+ (R02196, EC 1.4.1.9). Catalysed by leucine dehydrogenase: XALC_2523.
2-Oxoglutarate <=> Succinyl-CoA. 2-Oxoglutarate + CoA + NAD+ <=> Succinyl-CoA + CO2 + NADH + H+ (R08549, EC 1.2.1.105). Catalysed by 2-oxoglutarate dehydrogenase E1 component: sucA (XALC_1668); dihydrolipoyl dehydrogenase: lpd, lpdA; 2-oxoglutarate dehydrogenase E2 component (dihydrolipoamide succinyltransferase): sucB (XALC_1669).
L-Glutamate <=> 2-Oxoglutarate. 2 L-Glutamate + NADP+ <=> L-Glutamine + 2-Oxoglutarate + NADPH + H+ (R00114, EC 1.4.1.13). Catalysed by glutamate synthase (NADPH) large chain: gltB (XALC_3110); glutamate synthase (NADPH) small chain: gltD (XALC_3111).
L-Glutamate <=> L-Glutamyl 5-phosphate. ATP + L-Glutamate <=> ADP + L-Glutamyl 5-phosphate (R00239, EC 2.7.2.11). Catalysed by glutamate 5-kinase: proB (XALC_1887).
L-Glutamate <=> N-Acetyl-L-glutamate. Acetyl-CoA + L-Glutamate <=> CoA + N-Acetyl-L-glutamate (R00259, EC 2.3.1.1). Catalysed by bifunctional N-acetylglutamate synthase/kinase: argB (XALC_1892).
N-Acetyl-L-glutamate <=> N-Acetyl-L-glutamate 5-phosphate. ATP + N-Acetyl-L-glutamate <=> ADP + N-Acetyl-L-glutamate 5-phosphate (R02649, EC 2.7.2.8). Catalysed by bifunctional N-acetylglutamate synthase/kinase: argB.
L-Glutamate + L-Aspartate 4-semialdehyde <=> 2-Oxoglutarate + L-2,4-Diaminobutanoate (R06977, EC 2.6.1.76). Catalysed by diaminobutyrate-2-oxoglutarate transaminase: XALC_1052.
Uroporphyrinogen I <=> Coproporphyrinogen I. Uroporphyrinogen I <=> Coproporphyrinogen I + 4 CO2 (R04972, EC 4.1.1.37). Catalysed by uroporphyrinogen decarboxylase: XALC_2171.
Heme <=> Heme O. Heme + H2O + trans,trans-Farnesyl diphosphate <=> Heme O + Diphosphate (R07411, EC 2.5.1.141). Catalysed by heme o synthase: XALC_0409.
Heme O <=> Heme A. Heme O + H2O + 2 Acceptor <=> Heme A + 2 Reduced acceptor (R07412, EC 1.17.99.9). Catalysed by heme a synthase: XALC_0408.
3-Phospho-D-glycerate <=> 3-Phospho-D-glyceroyl phosphate. ATP + 3-Phospho-D-glycerate <=> ADP + 3-Phospho-D-glyceroyl phosphate (R01512, EC 2.7.2.3). Catalysed by phosphoglycerate kinase: XALC_2305.
3-Phospho-D-glycerate <=> 3-Phosphonooxypyruvate. 3-Phospho-D-glycerate + NAD+ <=> 3-Phosphonooxypyruvate + NADH + H+ (R01513, EC 1.1.1.95). Catalysed by D-3-phosphoglycerate dehydrogenase / 2-oxoglutarate reductase: serA (XALC_0394), serA (XALC_1326).
L-Serine <=> Pyruvate. L-Serine <=> Pyruvate + Ammonia (R00220, EC 4.3.1.17, 4.3.1.19). Catalysed by L-serine dehydratase: putative l-serine dehydratase (XALC_2179); threonine dehydratase: tdcB (XALC_0756).
O-Phospho-L-serine <=> 3-Phosphonooxypyruvate. O-Phospho-L-serine + 2-Oxoglutarate <=> 3-Phosphonooxypyruvate + L-Glutamate (R04173, EC 2.6.1.52). Catalysed by phosphoserine aminotransferase: serC (XALC_1704).
L-Serine <=> L-Cysteine. L-Serine + Hydrogen sulfide <=> L-Cysteine + H2O (R00891, EC 4.2.1.22). Catalysed by cystathionine beta-synthase: XALC_2713.
L-Serine <=> L-Cystathionine. L-Serine + L-Homocysteine <=> L-Cystathionine + H2O (R01290, EC 4.2.1.22). Catalysed by cystathionine beta-synthase: XALC_2713.
L-Cystathionine <=> L-Cysteine. L-Cystathionine + H2O <=> L-Cysteine + Ammonia + 2-Oxobutanoate (R01001, EC 4.4.1.1). Catalysed by cystathionine gamma-lyase: XALC_2712.
L-Homocysteine <=> L-Methionine. 5-Methyltetrahydrofolate + L-Homocysteine <=> Tetrahydrofolate + L-Methionine (R00946, EC 2.1.1.13). Catalysed by 5-methyltetrahydrofolate--homocysteine methyltransferase: XALC_1766, XALC_1767.
2-(2'-Methylthio)ethylmalic acid <=> 3-(2'-Methylthio)ethylmalic acid (R08620, EC 4.2.1.170). Catalysed by 3-isopropylmalate/(R)-2-methylmalate dehydratase large subunit: leuC.
2-Oxo-5-methylthiopentanoic acid <=> Homomethionine. 2-Oxo-5-methylthiopentanoic acid + L-Amino acid <=> Homomethionine + 2-Oxo acid (R08622, EC 2.6.1.-). Catalysed by branched-chain amino acid aminotransferase: XALC_0476.
L-Homocysteine <=> L-Methionine. 5-Methyltetrahydropteroyltri-L-glutamate + L-Homocysteine <=> Tetrahydropteroyltri-L-glutamate + L-Methionine (R04405, EC 2.1.1.14). Catalysed by 5-methyltetrahydropteroyltriglutamate--homocysteine methyltransferase: metE (XALC_0169).
L-Homocysteine <=> L-Methionine. S-Methyl-L-methionine + L-Homocysteine <=> 2 L-Methionine (R11063, EC 2.1.1.10). Catalysed by homocysteine S-methyltransferase: mmuM (XALC_2486).
2-Phospho-D-glycerate <=> Phosphoenolpyruvate. 2-Phospho-D-glycerate <=> Phosphoenolpyruvate + H2O (R00658, EC 4.2.1.11). Catalysed by enolase 1/2/3: eno (XALC_1151).
2-Phospho-D-glycerate <=> 3-Phospho-D-glycerate (R01518, EC 5.4.2.11). Catalysed by 2,3-bisphosphoglycerate-dependent phosphoglycerate mutase: gpmA (XALC_2067).
Ammonia <=> L-Glutamine. L-Glutamine + H2O <=> L-Glutamate + Ammonia (R00256, EC 6.3.5.5). Catalysed by carbamoyl-phosphate synthase large subunit: carB; carbamoyl-phosphate synthase small subunit: carA.
L-Proline <=> (S)-1-Pyrroline-5-carboxylate. L-Proline + NAD+ <=> (S)-1-Pyrroline-5-carboxylate + NADH + H+ (R01248, EC 1.5.1.2). Catalysed by pyrroline-5-carboxylate reductase: proC (XALC_2163).
L-Proline <=> (S)-1-Pyrroline-5-carboxylate. L-Proline + NADP+ <=> (S)-1-Pyrroline-5-carboxylate + NADPH + H+ (R01251, EC 1.5.1.2). Catalysed by pyrroline-5-carboxylate reductase: proC.
L-Proline <=> (S)-1-Pyrroline-5-carboxylate. L-Proline + Quinone <=> (S)-1-Pyrroline-5-carboxylate + Hydroquinone (R01253, EC 1.5.5.2). Catalysed by RHH-type transcriptional regulator, proline utilization regulon repressor / proline dehydrogenase / delta 1-pyrroline-5-carboxylate dehydrogenase: putA (XALC_0398).
ATP + Glycerol <=> ADP + sn-Glycerol 3-phosphate (R00847, EC 2.7.1.30). Catalysed by glycerol kinase: glpK (XALC_0443).
Phosphatidate <=> CDP-diacylglycerol. CDP-diacylglycerol + H2O <=> CMP + Phosphatidate (R01797, EC 3.6.1.26). Catalysed by CDP-diacylglycerol pyrophosphatase: cdh (XALC_1306).
CDP-diacylglycerol <=> Phosphatidylserine. CDP-diacylglycerol + L-Serine <=> CMP + Phosphatidylserine (R01800, EC 2.7.8.8). Catalysed by CDP-diacylglycerol---serine O-phosphatidyltransferase: pssA (XALC_1640), pssA (XALC_2678).
Phosphatidylserine <=> Phosphatidylethanolamine. Phosphatidylserine <=> Phosphatidylethanolamine + CO2 (R02055, EC 4.1.1.65). Catalysed by phosphatidylserine decarboxylase: psd (XALC_0976).
Phosphatidate <=> CDP-diacylglycerol. CTP + Phosphatidate <=> Diphosphate + CDP-diacylglycerol (R01799, EC 2.7.7.41). Catalysed by phosphatidate cytidylyltransferase: cdsA (XALC_2031).
Phosphatidate <=> 1-Acyl-sn-glycerol 3-phosphate. Phosphatidate + CoA <=> 1-Acyl-sn-glycerol 3-phosphate + Acyl-CoA (R02241, EC 2.3.1.51). Catalysed by 1-acyl-sn-glycerol-3-phosphate acyltransferase: XALC_0131.
Phosphatidylcholine <=> 1,2-Diacyl-sn-glycerol. Phosphatidylcholine + H2O <=> 1,2-Diacyl-sn-glycerol + Choline phosphate (R01312, EC 3.1.4.3). Catalysed by phospholipase C: XALC_0658, XALC_2438.
1,2-Diacyl-sn-glycerol <=> Phosphatidate. ATP + 1,2-Diacyl-sn-glycerol <=> ADP + Phosphatidate (R02240, EC 2.7.1.107). Catalysed by diacylglycerol kinase (ATP): dgkA (XALC_2771).
Links Triacylglycerol and 1,2-Diacyl-sn-glycerol. Triacylglycerol + CoA <=> 1,2-Diacyl-sn-glycerol + Acyl-CoA (R02251, EC 2.3.1.20). Catalysed by wax synthase / diacylglycerol O-acyltransferase: XALC_1140.
Phosphatidylcholine <=> (9Z,12Z,15Z)-Octadecatrienoic acid. Phosphatidylcholine + H2O <=> 1-Acyl-sn-glycero-3-phosphocholine + (9Z,12Z,15Z)-Octadecatrienoic acid (R07859, EC 3.1.1.4). Catalysed by phospholipase A1/A2: pldA (XALC_1129).
Phosphatidylcholine <=> (9Z,12Z,15Z)-Octadecatrienoic acid. Phosphatidylcholine + H2O <=> 2-Acyl-sn-glycero-3-phosphocholine + (9Z,12Z,15Z)-Octadecatrienoic acid (R07860, EC 3.1.1.32). Catalysed by phospholipase A1/A2: pldA.
